De Novo Triacylglycerol Biosynthesis TG(i-22:0/16:0/i-21:0) (SMP0041751, PW042655)

Organism: Homo sapiens
Category: Metabolic

Description
A triglyceride (TG, triacylglycerol, TAG, or triacylglyceride) is an ester derived from glycerol and three fatty acids. Triglycerides are the main constituents of body fat in humans and other animals, as well as vegetable fat. They are also present in the blood to enable the bidirectional transference of adipose fat and blood glucose from the liver, and are a major component of human skin oils. (Wikipedia) De novo biosynthesis of triglycerides is also known as the phosphatidic acid pathway, and it is mainly associated with the liver and adipose tissue. All membrane-localized enzymes are coloured dark green in the image. First, dihydroxyacetone phosphate (or glycerone phosphate) from glycolysis is used by the cytosolic enzyme glycerol-3-phosphate dehydrogenase [NAD(+)] to synthesize sn-glycerol 3-phosphate. Second, the mitochondrial outer membrane enzyme glycerol-3-phosphate acyltransferase esterifies an acyl-group to the sn-1 position of sn-glycerol 3-phosphate to form 1-acyl-sn-glycerol 3-phosphate (lysophosphatidic acid or LPA). The next three steps are localized to the endoplasmic reticulum membrane. The enzyme 1-acyl-sn-glycerol-3-phosphate acyltransferase converts LPA into phosphatidic acid (1,2-diacyl-sn-glycerol 3-phosphate) by esterifying an acyl-group to the sn-2 position of the glycerol backbone. Next, magnesium-dependent phosphatidate phosphatase catalyzes the conversion of phosphatidic acid into diacylglycerol. Last, the enzyme diacylglycerol O-acyltransferase synthesizes triacylglycerol from diacylglycerol and a fatty acyl-CoA.

Reactions
1. NADH + Dihydroxyacetone phosphate + Hydrogen Ion => NAD + Glycerol 3-phosphate; enzyme: Glycerol-3-phosphate dehydrogenase [NAD(+)], cytoplasmic (GPD1)
2. Isodocosanoyl-CoA + Glycerol 3-phosphate => Coenzyme A + LPA(i-22:0/0:0); enzyme: Glycerol-3-phosphate acyltransferase 1, mitochondrial (GPAM)
3. LPA(i-22:0/0:0) + Palmityl-CoA => Coenzyme A + PA(i-22:0/16:0); enzyme: 1-acyl-sn-glycerol-3-phosphate acyltransferase alpha (AGPAT1)
4. Water + PA(i-22:0/16:0) => DG(i-22:0/16:0/0:0) + Phosphate; enzyme: Phosphatidate phosphatase LPIN1 (LPIN1)
5. DG(i-22:0/16:0/0:0) + Isoheneicosanoyl-CoA => Coenzyme A + TG(i-22:0/16:0/i-21:0); enzyme: Diacylglycerol O-acyltransferase 1 (DGAT1)

Linked pathways
Glycolysis via Dihydroxyacetone phosphate

Proteins
Glycerol-3-phosphate acyltransferase 1, mitochondrial (GPAM, Q9HCL2); Glycerol-3-phosphate dehydrogenase [NAD(+)], cytoplasmic (GPD1, P21695); 1-acyl-sn-glycerol-3-phosphate acyltransferase alpha (AGPAT1, Q99943); Diacylglycerol O-acyltransferase 1 (DGAT1, O75907); Phosphatidate phosphatase LPIN1 (LPIN1, Q14693)

Metabolites
Coenzyme A; DG(i-22:0/16:0/0:0); Dihydroxyacetone phosphate; Glycerol 3-phosphate; Hydrogen Ion; Isodocosanoyl-CoA; Isoheneicosanoyl-CoA; LPA(i-22:0/0:0); NAD; NADH; PA(i-22:0/16:0); Palmityl-CoA; Phosphate; TG(i-22:0/16:0/i-21:0); Water

References
PMID 18238778, PMID 21873652, PMID 16214399, PMID 8944226, PMID 24549054, PMID 7772607, PMID 14702039, PMID 17974005